Cardiolipin Biosynthesis CL(8:0/a-17:0/i-17:0/i-18:0) (SMP0365951)

Organism: Homo sapiens
Category: Metabolite Pathway / Metabolic

Summary
Cardiolipin (CL) is an important component of the inner mitochondrial membrane where it constitutes about 20% of the total lipid composition. It is essential for the optimal function of numerous enzymes that are involved in mitochondrial energy metabolism (Wikipedia). Cardiolipin biosynthesis occurs mainly in the mitochondria, but there also exists an alternative synthesis route for CDP-diacylglycerol that takes place in the endoplasmic reticulum. This second route may supplement this pathway. All membrane-localized enzymes are coloured dark green in the image. First, dihydroxyacetone phosphate (or glycerone phosphate) from glycolysis is used by the cytosolic enzyme glycerol-3-phosphate dehydrogenase [NAD(+)] to synthesize sn-glycerol 3-phosphate. Second, the mitochondrial outer membrane enzyme glycerol-3-phosphate acyltransferase esterifies an acyl-group to the sn-1 position of sn-glycerol 3-phosphate to form 1-acyl-sn-glycerol 3-phosphate (lysophosphatidic acid or LPA). Third, the enzyme 1-acyl-sn-glycerol-3-phosphate acyltransferase converts LPA into phosphatidic acid (PA or 1,2-diacyl-sn-glycerol 3-phosphate) by esterifying an acyl-group to the sn-2 position of the glycerol backbone. PA is then transferred to the inner mitochondrial membrane to continue cardiolipin synthesis. Fourth, magnesium-dependent phosphatidate cytidylyltransferase catalyzes the conversion of PA into CDP-diacylglycerol. Fifth, CDP-diacylglycerol--glycerol-3-phosphate 3-phosphatidyltransferase synthesizes phosphatidylglycerophosphate (PGP). Sixth, phosphatidylglycerophosphatase and protein-tyrosine phosphatase dephosphorylates PGP to form phosphatidylglycerol (PG). Last, cardiolipin synthase catalyzes the synthesis of cardiolipin by transferring a phosphatidyl group from a second CDP-diacylglycerol to PG. It requires a divalent metal cation cofactor.

Reactions among these elements
1. Dihydroxyacetone phosphate + NADH => Glycerol 3-phosphate + NAD; catalysed by Glycerol-3-phosphate dehydrogenase [NAD(+)], cytoplasmic (GPD1)
2. Octanoyl-CoA + Glycerol 3-phosphate => Coenzyme A + LysoPA(8:0/0:0); catalysed by Glycerol-3-phosphate acyltransferase (GPAM)
3. LysoPA(8:0/0:0) + Anteisoheptadecanoyl-CoA => Coenzyme A + PA(8:0/a-17:0); catalysed by 1-Acyl-sn-glycerol-3-phosphate acyltransferase epsilon

Proteins
Glycerol-3-phosphate dehydrogenase [NAD(+)], cytoplasmic (GPD1, P21695); 1-Acyl-sn-glycerol-3-phosphate acyltransferase epsilon (AGPAT5, Q9NUQ2); Phosphatidate cytidylyltransferase 2 (CDS2, O95674); CDP-diacylglycerol--glycerol-3-phosphate 3-phosphatidyltransferase, mitochondrial (PGS1, Q32NB8); Phosphatidylglycerophosphatase and protein-tyrosine phosphatase 1 (PTPMT1, Q8WUK0); Cardiolipin synthase (CRLS1, Q9UJA2); Glycerol-3-phosphate acyltransferase

Genes in the diagram
GPAM

Metabolites
Anteisoheptadecanoyl-CoA; CDP-DG(i-17:0/i-18:0); Coenzyme A; Cytidine monophosphate; Cytidine triphosphate; Dihydroxyacetone phosphate; Glycerol 3-phosphate; Hydrogen Ion; LysoPA(8:0/0:0); NAD; NADH; Octanoyl-CoA; PA(8:0/a-17:0); PG(16:0/16:0); Phosphate; Pyrophosphate; Water

References
PMID 16678169, PMID 21173190, PMID 22409430, PMID 16460752, PMID 24549054, PMID 7772607, PMID 14702039, PMID 17974005